Pathway: Selenocompound metabolism - Brevundimonas sp. SGAir0440
KEGG pathway brev00450
Organism: Brevundimonas sp. SGAir0440 (Prokaryotes > Bacteria > Alphaproteobacteria > Brevundimonas)
Derived from the reference map by orthology, which does not show that the pathway is active here.
Class: Metabolism > Metabolism of other amino acids

Reactions
- L-Selenocysteine => L-Alanine + Hydrogen selenide. L-Selenocysteine + Reduced acceptor <=> Hydrogen selenide + L-Alanine + Acceptor (R03599, EC 4.4.1.16). Catalysed by cysteine desulfurase / selenocysteine lyase: sufS (E7T10_10480).
- Selenate => Adenylyl selenate. ATP + Selenate <=> Diphosphate + Adenylyl selenate (R04929, EC 2.7.7.4). Catalysed by bifunctional enzyme CysN/CysC: cysN (E7T10_00075); sulfate adenylyltransferase subunit 2: cysD (E7T10_00070).
- Se-Methyl-L-selenocysteine => Methaneselenol. Se-Methyl-L-selenocysteine + H2O <=> Pyruvate + Ammonia + Methaneselenol (R09366, EC 4.4.1.1). Catalysed by cystathionine gamma-lyase: E7T10_07755.
- L-Selenocysteine => L-Selenocystathionine. O-Phosphorylhomoserine + L-Selenocysteine <=> L-Selenocystathionine + Orthophosphate (R04944, EC 2.5.1.48). Catalysed by cystathionine gamma-synthase: metB (E7T10_14640).
- L-Selenocystathionine => Selenohomocysteine. L-Selenocystathionine + H2O <=> Selenohomocysteine + Ammonia + Pyruvate (R04941, EC 4.4.1.13). Catalysed by cysteine-S-conjugate beta-lyase: metC (E7T10_09790).
- Selenohomocysteine => L-Selenomethionine. Selenohomocysteine + 5-Methyltetrahydropteroyltri-L-glutamate <=> L-Selenomethionine + Tetrahydropteroyltri-L-glutamate (R09365, EC 2.1.1.13, 2.1.1.14). Catalysed by 5-methyltetrahydrofolate--homocysteine methyltransferase: metH (E7T10_08125), E7T10_08130; 5-methyltetrahydropteroyltriglutamate--homocysteine methyltransferase: E7T10_12925.
- L-Selenomethionine => Methaneselenol. L-Selenomethionine + H2O <=> Methaneselenol + Ammonia + 2-Oxobutanoate (R04770, EC 4.4.1.1). Catalysed by cystathionine gamma-lyase: E7T10_07755.
- L-Selenomethionine => Selenomethionyl-tRNA(Met). ATP + L-Selenomethionine + tRNA(Met) <=> AMP + Diphosphate + Selenomethionyl-tRNA(Met) (R04773, EC 6.1.1.10). Catalysed by methionyl-tRNA synthetase: E7T10_11455.
- L-Selenocysteine => L-Selenocystathionine. O-Succinyl-L-homoserine + L-Selenocysteine <=> L-Selenocystathionine + Succinate (R04946, EC 2.5.1.48). Catalysed by cystathionine gamma-synthase: metB.
- Selenite => Hydrogen selenide. Hydrogen selenide + 3 NADP+ + 3 H2O <=> Selenite + 3 NADPH + 5 H+ (R03596, EC 1.8.1.9). Catalysed by thioredoxin reductase (NADPH): trxB (E7T10_13985), E7T10_01945.
- Methylselenic acid => Methaneselenol. 2 NADPH + 2 H+ + Methylselenic acid <=> 2 NADP+ + 2 H2O + Methaneselenol (R09372, EC 1.8.1.9). Catalysed by thioredoxin reductase (NADPH): trxB, E7T10_01945.
